One subsystem of KBase model GCF_000832905.1, a genome-scale metabolic model of Heyndrickxia coagulans DSM 1 = ATCC 7050: 3 reactions and 5 genes.
The model file names no subsystems; reactions are grouped by the subsystem or pathway that their identifiers have in BiGG, VMH, KEGG or MetaCyc, so a group may be only a fragment of its pathway.

1. L-lysine carboxy-lyase (cadaverine-forming), EC 4.1.1.18
   L-Lysine + H+ -> CO2 + Cadaverine  (cytosol)
   Genes: BF29_RS00060

2. 6-Amino-2-oxohexanoate cyclation
   2-Oxo-6-aminocaproate -> H2O + H+ + delta1-Piperideine-2-carboxylate  (cytosol)

3. Butanoyl-CoA:(acceptor) 2,3-oxidoreductase, EC 1.3.1.44, 1.3.8.1
   NADH + H+ + Crotonyl-CoA -> NAD + Butyryl-CoA  (cytosol)
   Genes: BF29_RS10240 and BF29_RS10245 and BF29_RS06525 and BF29_RS15220

Genes: BF29_RS00060, BF29_RS10240, BF29_RS10245, BF29_RS06525, BF29_RS15220

Subsystem: Lysine degradation